Organism: Homo sapiens
Category: Metabolic

## Description
A triglyceride (TG, triacylglycerol, TAG, or triacylglyceride) is an ester derived from glycerol and three fatty acids. Triglycerides are the main constituents of body fat in humans and other animals, as well as vegetable fat. They are also present in the blood to enable the bidirectional transference of adipose fat and blood glucose from the liver, and are a major component of human skin oils. (Wikipedia) De novo biosynthesis of triglycerides is also known as the phosphatidic acid pathway, and it is mainly associated with the liver and adipose tissue. All membrane-localized enzymes are coloured dark green in the image. First, dihydroxyacetone phosphate (or glycerone phosphate) from glycolysis is used by the cytosolic enzyme glycerol-3-phosphate dehydrogenase [NAD(+)] to synthesize sn-glycerol 3-phosphate. Second, the mitochondrial outer membrane enzyme glycerol-3-phosphate acyltransferase esterifies an acyl-group to the sn-1 position of sn-glycerol 3-phosphate to form 1-acyl-sn-glycerol 3-phosphate (lysophosphatidic acid or LPA). The next three steps are localized to the endoplasmic reticulum membrane. The enzyme 1-acyl-sn-glycerol-3-phosphate acyltransferase converts LPA into phosphatidic acid (1,2-diacyl-sn-glycerol 3-phosphate) by esterifying an acyl-group to the sn-2 position of the glycerol backbone. Next, magnesium-dependent phosphatidate phosphatase catalyzes the conversion of phosphatidic acid into diacylglycerol. Last, the enzyme diacylglycerol O-acyltransferase synthesizes triacylglycerol from diacylglycerol and a fatty acyl-CoA.

## Reactions
1. NADH + Dihydroxyacetone phosphate + Hydrogen Ion => NAD + Glycerol 3-phosphate; catalysed by Glycerol-3-phosphate dehydrogenase [NAD(+)], cytoplasmic (GPD1)
2. Pentadecanoyl-CoA + Glycerol 3-phosphate => Coenzyme A + LPA(15:0/0:0); catalysed by Glycerol-3-phosphate acyltransferase 1, mitochondrial (GPAM)
3. Docosanoyl-CoA + LPA(15:0/0:0) => Coenzyme A + PA(15:0/22:0); catalysed by 1-acyl-sn-glycerol-3-phosphate acyltransferase alpha (AGPAT1)
4. PA(15:0/22:0) + Water => DG(15:0/22:0/0:0) + Phosphate; catalysed by Phosphatidate phosphatase LPIN1 (LPIN1)
5. DG(15:0/22:0/0:0) + Adrenoyl-CoA => Coenzyme A + TG(15:0/22:0/22:4(7Z,10Z,13Z,16Z)); catalysed by Diacylglycerol O-acyltransferase 1 (DGAT1)

## Linked pathways
Glycolysis via Dihydroxyacetone phosphate

## Proteins
Glycerol-3-phosphate acyltransferase 1, mitochondrial (GPAM, Q9HCL2); Glycerol-3-phosphate dehydrogenase [NAD(+)], cytoplasmic (GPD1, P21695); 1-acyl-sn-glycerol-3-phosphate acyltransferase alpha (AGPAT1, Q99943); Diacylglycerol O-acyltransferase 1 (DGAT1, O75907); Phosphatidate phosphatase LPIN1 (LPIN1, Q14693)

## Metabolites
Adrenoyl-CoA; Coenzyme A; DG(15:0/22:0/0:0); Dihydroxyacetone phosphate; Docosanoyl-CoA; Glycerol 3-phosphate; Hydrogen Ion; LPA(15:0/0:0); NAD; NADH; PA(15:0/22:0); Pentadecanoyl-CoA; Phosphate; TG(15:0/22:0/22:4(7Z,10Z,13Z,16Z)); Water

## References
PMID 18238778, PMID 21873652, PMID 16214399, PMID 8944226, PMID 24549054, PMID 7772607, PMID 14702039, PMID 17974005

Pathway: De Novo Triacylglycerol Biosynthesis TG(15:0/22:0/22:4(7Z,10Z,13Z,16Z)) (SMP0017067, PW017942)